One subsystem of Shigella dysenteriae M131649 (ModelSEED/ProjectNotebooks), a genome-scale metabolic model of Shigella dysenteriae M131649: 4 reactions and 3 genes.
The model file names no subsystems; reactions are grouped by the subsystem or pathway that their identifiers have in BiGG, VMH, KEGG or MetaCyc, so a group may be only a fragment of its pathway.

1. ammonium-hydroxide:NADP+ oxidoreductase, EC 1.6.6.-, 1.7.1.15, 1.7.1.4
   5 H+ + 3 NADH + Nitrite => 2 H2O + NH3 + 3 NAD  (cytosol)
   Genes: peg_2408 and peg_2407

2. ammonium-hydroxide:NAD(P)+ oxidoreductase, EC 1.7.1.4
   5 H+ + Nitrite + 3 NADPH => 2 H2O + NH3 + 3 NADP  (cytosol)
   Genes: peg_2408 or peg_2407

3. Carbonic acid hydro-lyase, EC 4.2.1.1
   H+ + H2CO3 <=> H2O + CO2  (cytosol)
   Genes: peg_4322

4. carbamate hydro-lyase, EC 3.5.1.110, 4.2.1.104
   2 H+ + Carbamate <=> NH3 + CO2  (cytosol)
   Genes: none (spontaneous)

Genes: peg_2408, peg_2407, peg_4322

Subsystem: Nitrogen metabolism